Renz2020 - GEM of Human alveolar macrophage with SARS-CoV-2 (MSBIDynamics/HMPV-Host-VBOF): Keratan sulfate degradation
Organism: an organism or community that the file does not name
60 reactions.
The model file names no subsystems; reactions are grouped by the subsystem or pathway that their identifiers have in BiGG, VMH, KEGG or MetaCyc, so a group may be only a fragment of its pathway.

- H2O + Keratan sulfate I → fuc-L + Keratan sulfate I, degradation product 1 in the extracellular. Alpha-fucosidase, extracellular, no gene assigned.
- H2O + Keratan sulfate I → fuc-L + Keratan sulfate I, degradation product 1 in the lysosome. Alpha-fucosidase, lysosomal, no gene assigned.
- H2O + Keratan sulfate I, degradation product 1 → Asn-X-Ser/Thr + Keratan sulfate I, degradation product 2 in the lysosome. Glycosylasparaginase, lysosomal, no gene assigned.
- H2O + Keratan sulfate I, degradation product 3 → N-Acetylneuraminate + Keratan sulfate I, degradation product 4 in the lysosome. Sialidase, lysosomal, no gene assigned.
- H2O + Keratan sulfate I, degradation product 4 ⇌ H+ + Keratan sulfate I, degradation product 5 + Sulfate in the lysosome. Galactose-6-sulfate sulfatase, lysosomal, no gene assigned.
- 2 H2O + Keratan sulfate I, degradation product 5 → 2 D-Galactose + Keratan sulfate I, degradation product 6 in the lysosome. Beta-galactosidase, lysosomal, no gene assigned.
- H2O + Keratan sulfate I, degradation product 6 ⇌ H+ + Keratan sulfate I, degradation product 7 + Sulfate in the lysosome. N-acetylglucosamine-6-sulfatase, lysosomal, no gene assigned.
- 2 H2O + Keratan sulfate I, degradation product 7 → 2 N-Acetyl-D-glucosamine + Keratan sulfate I, degradation product 8 in the lysosome. Beta-N-acetylhexosaminidase, lysosomal, no gene assigned.
- H2O + Keratan sulfate I, degradation product 8 → D-Galactose + Keratan sulfate I, degradation product 9 in the lysosome. Beta-galactosidase, lysosomal, no gene assigned.
- H2O + Keratan sulfate I, degradation product 9 ⇌ H+ + Keratan sulfate I, degradation product 10 + Sulfate in the lysosome. N-acetylglucosamine-6-sulfatase, lysosomal, no gene assigned.
- H2O + Keratan sulfate I, degradation product 10 → N-Acetyl-D-glucosamine + Keratan sulfate I, degradation product 11 in the lysosome. Beta-N-acetylhexosaminidase, lysosomal, no gene assigned.
- H2O + Keratan sulfate I, degradation product 11 → D-Galactose + Keratan sulfate I, degradation product 12 in the lysosome. Beta-galactosidase, lysosomal, no gene assigned.
- H2O + Keratan sulfate I, degradation product 12 ⇌ H+ + Keratan sulfate I, degradation product 13 + Sulfate in the lysosome. N-acetylglucosamine-6-sulfatase, lysosomal, no gene assigned.
- H2O + Keratan sulfate I, degradation product 13 → N-Acetyl-D-glucosamine + Keratan sulfate I, degradation product 14 in the lysosome. Beta-N-acetylhexosaminidase, lysosomal, no gene assigned.
- H2O + Keratan sulfate I, degradation product 14 → D-Galactose + Keratan sulfate I, degradation product 15 in the lysosome. Beta-galactosidase, lysosomal, no gene assigned.
- H2O + Keratan sulfate I, degradation product 15 ⇌ H+ + Keratan sulfate I, degradation product 16 + Sulfate in the lysosome. N-acetylglucosamine-6-sulfatase, lysosomal, no gene assigned.
- H2O + Keratan sulfate I, degradation product 16 → N-Acetyl-D-glucosamine + Keratan sulfate I, degradation product 17 in the lysosome. Beta-N-acetylhexosaminidase, lysosomal, no gene assigned.
- H2O + Keratan sulfate I, degradation product 17 → D-Galactose + Keratan sulfate I, degradation product 18 in the lysosome. Beta-galactosidase, lysosomal, no gene assigned.
- H2O + Keratan sulfate I, degradation product 18 ⇌ H+ + Keratan sulfate I, degradation product 19 + Sulfate in the lysosome. N-acetylglucosamine-6-sulfatase, lysosomal, no gene assigned.
- H2O + Keratan sulfate I, degradation product 19 → N-Acetyl-D-glucosamine + Keratan sulfate I, degradation product 20 in the lysosome. Beta-N-acetylhexosaminidase, lysosomal, no gene assigned.
- H2O + Keratan sulfate I, degradation product 20 → D-Galactose + Keratan sulfate I, degradation product 21 in the lysosome. Beta-galactosidase, lysosomal, no gene assigned.
- H2O + Keratan sulfate I, degradation product 21 ⇌ H+ + Keratan sulfate I, degradation product 22 + Sulfate in the lysosome. N-acetylglucosamine-6-sulfatase, lysosomal, no gene assigned.
- H2O + Keratan sulfate I, degradation product 22 → N-Acetyl-D-glucosamine + Keratan sulfate I, degradation product 23 in the lysosome. Beta-N-acetylhexosaminidase, lysosomal, no gene assigned.
- H2O + Keratan sulfate I, degradation product 23 → D-Galactose + Keratan sulfate I, degradation product 24 in the lysosome. Beta-galactosidase, lysosomal, no gene assigned.
- H2O + Keratan sulfate I, degradation product 24 ⇌ H+ + Keratan sulfate I, degradation product 25 + Sulfate in the lysosome. N-acetylglucosamine-6-sulfatase, lysosomal, no gene assigned.
- H2O + Keratan sulfate I, degradation product 25 → N-Acetyl-D-glucosamine + Keratan sulfate I, degradation product 26 in the lysosome. Beta-N-acetylhexosaminidase, lysosomal, no gene assigned.
- H2O + Keratan sulfate I, degradation product 26 → D-Galactose + Keratan sulfate I, degradation product 27 in the lysosome. Beta-galactosidase, lysosomal, no gene assigned.
- H2O + Keratan sulfate I, degradation product 27 ⇌ H+ + Keratan sulfate I, degradation product 28 + Sulfate in the lysosome. N-acetylglucosamine-6-sulfatase, lysosomal, no gene assigned.
- H2O + Keratan sulfate I, degradation product 28 → N-Acetyl-D-glucosamine + Keratan sulfate I, degradation product 29 in the lysosome. Beta-N-acetylhexosaminidase, lysosomal, no gene assigned.
- H2O + Keratan sulfate I, degradation product 29 → D-Galactose + Keratan sulfate I, degradation product 30 in the lysosome. Beta-galactosidase, lysosomal, no gene assigned.
- H2O + Keratan sulfate I, degradation product 30 ⇌ H+ + Keratan sulfate I, degradation product 31 + Sulfate in the lysosome. N-acetylglucosamine-6-sulfatase, lysosomal, no gene assigned.
- H2O + Keratan sulfate I, degradation product 31 → N-Acetyl-D-glucosamine + Keratan sulfate I, degradation product 32 in the lysosome. Beta-N-acetylhexosaminidase, lysosomal, no gene assigned.
- H2O + Keratan sulfate I, degradation product 32 → D-Galactose + Keratan sulfate I, degradation product 33 in the lysosome. Beta-galactosidase, lysosomal, no gene assigned.
- H2O + Keratan sulfate I, degradation product 33 ⇌ H+ + Keratan sulfate I, degradation product 34 + Sulfate in the lysosome. N-acetylglucosamine-6-sulfatase, lysosomal, no gene assigned.
- H2O + Keratan sulfate I, degradation product 34 → N-Acetyl-D-glucosamine + Keratan sulfate I, degradation product 35 in the lysosome. Beta-N-acetylhexosaminidase, lysosomal, no gene assigned.
- H2O + Keratan sulfate I, degradation product 35 → D-Galactose + Keratan sulfate I, degradation product 36 in the lysosome. Beta-galactosidase, lysosomal, no gene assigned.
- H2O + Keratan sulfate I, degradation product 36 ⇌ H+ + Keratan sulfate I, degradation product 37 + Sulfate in the lysosome. N-acetylglucosamine-6-sulfatase, lysosomal, no gene assigned.
- H2O + Keratan sulfate I, degradation product 37 → N-Acetyl-D-glucosamine + Keratan sulfate I, degradation product 38 in the lysosome. Beta-N-acetylhexosaminidase, lysosomal, no gene assigned.
- H2O + Keratan sulfate I, degradation product 38 → D-Galactose + Keratan sulfate I, degradation product 39 in the lysosome. Beta-galactosidase, lysosomal, no gene assigned.
- H2O + Keratan sulfate I, degradation product 39 → N-Acetyl-D-glucosamine + Keratan sulfate I, degradation product 40 in the lysosome. Beta-N-acetylhexosaminidase, lysosomal, no gene assigned.
- H2O + Keratan sulfate I, degradation product 40 → D-Galactose + Keratan sulfate I, degradation product 41 in the lysosome. Beta-galactosidase, lysosomal, no gene assigned.
- H2O + Keratan sulfate I, degradation product 41 → N-Acetyl-D-glucosamine + (alpha-D-mannosyl)2-beta-D-mannosyl-N-acetylglucosamine in the lysosome. Beta-N-acetylhexosaminidase, lysosomal, no gene assigned.
- H2O + Keratan sulfate II (core 2-linked), degradation product 1 ⇌ H+ + Keratan sulfate II (core 2-linked), degradation product 2 + Sulfate in the lysosome. Galactose-6-sulfate sulfatase, lysosomal, no gene assigned.
- 2 H2O + Keratan sulfate II (core 2-linked), degradation product 2 → 2 D-Galactose + Keratan sulfate II (core 2-linked), degradation product 3 in the lysosome. Beta-galactosidase, lysosomal, no gene assigned.
- H2O + Keratan sulfate II (core 2-linked), degradation product 3 ⇌ H+ + Keratan sulfate II (core 2-linked), degradation product 4 + Sulfate in the lysosome. N-acetylglucosamine-6-sulfatase, lysosomal, no gene assigned.
- H2O + Keratan sulfate II (core 2-linked), degradation product 4 → N-Acetyl-D-glucosamine + Keratan sulfate II (core 2-linked), degradation product 5 in the lysosome. Beta-N-acetylhexosaminidase, lysosomal, no gene assigned.
- H2O + Keratan sulfate II (core 2-linked), degradation product 5 → D-Galactose + Keratan sulfate II (core 2-linked), degradation product 6 in the lysosome. Beta-galactosidase, lysosomal, no gene assigned.
- H2O + Keratan sulfate II (core 2-linked), degradation product 6 ⇌ H+ + Keratan sulfate II (core 2-linked), degradation product 7 + Sulfate in the lysosome. N-acetylglucosamine-6-sulfatase, lysosomal, no gene assigned.
- H2O + Keratan sulfate II (core 2-linked), degradation product 7 → N-Acetyl-D-glucosamine + Keratan sulfate II (core 2-linked), degradation product 8 in the lysosome. Beta-N-acetylhexosaminidase, lysosomal, no gene assigned.
- H2O + Keratan sulfate II (core 2-linked), degradation product 8 → D-Galactose + Keratan sulfate II (core 2-linked), degradation product 9 in the lysosome. Beta-galactosidase, lysosomal, no gene assigned.
- H2O + Keratan sulfate II (core 2-linked), degradation product 9 → N-Acetyl-D-glucosamine + F1alpha in the lysosome. Beta-N-acetylhexosaminidase, lysosomal, no gene assigned.
- F1alpha + H2O → Core6 g + D-Galactose in the lysosome. Beta-galactosidase, lysosomal, no gene assigned.
- Core6 g + H2O → Tn antigen g + N-Acetyl-D-glucosamine in the lysosome. N-acetylglucosaminidase, lysosomal, no gene assigned.
- Tn antigen g + H+ + UDP → Ser/Thr + UDP-N-acetyl-D-galactosamine in the lysosome. N-acetylgalactosaminidase, alpha-, no gene assigned.
- H2O + Keratan sulfate II (core 4-linked), degradation product 1 ⇌ H+ + Keratan sulfate II (core 4-linked), degradation product 2 + Sulfate in the lysosome. Galactose-6-sulfate sulfatase, lysosomal, no gene assigned.
- 2 H2O + Keratan sulfate II (core 4-linked), degradation product 2 → 2 D-Galactose + Keratan sulfate II (core 4-linked), degradation product 3 in the lysosome. Beta-galactosidase, lysosomal, no gene assigned.
- H2O + Keratan sulfate II (core 4-linked), degradation product 3 ⇌ H+ + Keratan sulfate II (core 4-linked), degradation product 4 + Sulfate in the lysosome. N-acetylglucosamine-6-sulfatase, lysosomal, no gene assigned.
- 2 H2O + Keratan sulfate II (core 4-linked), degradation product 4 → 2 N-Acetyl-D-glucosamine + Keratan sulfate II (core 2-linked), degradation product 5 in the lysosome. Beta-N-acetylhexosaminidase, lysosomal, no gene assigned.
- H2O + Keratan sulfate II (core 2-linked) → N-Acetylneuraminate + Keratan sulfate II (core 2-linked), degradation product 1 in the lysosome. Sialidase, lysosomal, no gene assigned.
- H2O + Keratan sulfate II (core 4-linked) → N-Acetylneuraminate + Keratan sulfate II (core 4-linked), degradation product 1 in the lysosome. Sialidase, lysosomal, no gene assigned.